AGORA2 Ruminococcaceae nov ERR1022448: Aminosugar metabolism
Organism: Ruminococcaceae nov ERR1022448
7 reactions and 7 genes.

reaction | equation | compartment | EC | gene rule | PMID
Glutamine-Fructose-6-Phosphate Transaminase | D-Fructose 6-phosphate + L-glutamine => D-Glucosamine 6-phosphate + L-glutamate | cytosol | 2.6.1.16 | ERR1022448.contigs.RAST.CDS.331 | -
UDP-N-Acetylglucosamine Diphosphorylase | N-Acetyl-D-glucosamine 1-phosphate + proton + UTP => Diphosphate + UDP-N-acetyl-alpha-D-glucosamine(2-) | cytosol | 2.7.7.23 | ERR1022448.contigs.RAST.CDS.949 and ERR1022448.contigs.RAST.CDS.949 | -
UDP-N-acetylglucosamine 2-epimerase | UDP-N-acetyl-alpha-D-glucosamine(2-) <=> UDP-N-acetyl-D-mannosamine | cytosol | 5.1.3.14 | - | -
beta-1,4-N-acetylmannosaminyltransferase | UDP-N-acetyl-D-mannosamine + Undecaprenyl diphospho N-acetyl-glucosamine <=> N-Acetyl-beta-D-mannosaminyl-1,4-N-acetyl-D- glucosaminyldiphosphoundecaprenol + proton + UDP | cytosol | 2.4.1.187 | - | -
UDP-N-Acetylglucosamine 4-Epimerase | UDP-N-acetyl-alpha-D-glucosamine(2-) <=> UDP-N-acetyl-D-galactosamine(2-) | cytosol | 5.1.3.7 | ERR1022448.contigs.RAST.CDS.1944 or ERR1022448.contigs.RAST.CDS.2245 | -
UDP-N-acetylglucosamine 1-carboxyvinyltransferase (EC 2.5.1.7) | Phosphoenolpyruvate + UDP-N-acetyl-alpha-D-glucosamine(2-) <=> hydrogenphosphate + UDP-N-acetyl-3-O-(1-carboxyvinyl)-D-glucosamine | cytosol | 2.5.1.7 | ERR1022448.contigs.RAST.CDS.1168 or ERR1022448.contigs.RAST.CDS.590 | -
UDPgalactopyranose mutase | UDP-D-galactose(2-) => UDP-D-galacto-1,4-furanose | cytosol | 5.4.99.9 | ERR1022448.contigs.RAST.CDS.1935 | -

Genes: ERR1022448.contigs.RAST.CDS.331, ERR1022448.contigs.RAST.CDS.1944, ERR1022448.contigs.RAST.CDS.2245, ERR1022448.contigs.RAST.CDS.1168, ERR1022448.contigs.RAST.CDS.590, ERR1022448.contigs.RAST.CDS.949, ERR1022448.contigs.RAST.CDS.1935